Alanine and aspartate metabolism in Escherichia coli 178900
Subsystem of AGORA2 Escherichia coli 178900, a genome-scale metabolic model of Escherichia coli 178900, version 2.01. It holds 12 reactions and 19 genes.

- L-alanine <-> D-alanine in the cytosol. Alanine Racemase (EC 5.1.1.1), encoded by 1116108.3.1609.peg or 1116108.3.4660.peg. Rhea 20252; KEGG R00401; MetaNetX MNXR95693.
- 2 D-alanine + ATP -> ADP + D-Alanyl-D-alanine + H+ + phosphate in the cytosol. D-alanine--D-alanine ligase (EC 6.3.2.4), no gene assigned. MetaNetX MNXR614.
- D-alanine + FAD + H2O -> FADH2 + Ammonium + Pyruvate in the cytosol. D-Amino acid dehydrogenase (EC 1.4.99.1), encoded by EC178900_RS08495 or WP_001266908.1. MetaNetX MNXR82105.
- N-acetyl-L-aspartate(2-) + H2O -> Acetate + L-aspartate in the cytosol. N-Acetyl-L-Aspartate Amidohydrolase (EC 3.5.1.15), encoded by EC178900_RS11615. MetaNetX MNXR101806.
- L-aspartate + ATP + L-citrulline -> AMP + N(omega)-(L-Arginino)succinate + H+ + Diphosphate in the cytosol. Argininosuccinate Synthase (EC 6.3.4.5), encoded by 1116108.3.3730_23.peg. Rhea 10935; KEGG R01954; MetaNetX MNXR95949.
- N(omega)-(L-Arginino)succinate <-> L-arginine + Fumarate in the cytosol. Argininosuccinate Lyase (EC 4.3.2.1), encoded by 1116108.3.1546_25.peg or 1116108.3.4575_26.peg. Rhea 24023; KEGG R01086; MetaNetX MNXR95948.
- L-aspartate + ATP + L-glutamine + H2O -> AMP + L-asparagine + L-glutamate + H+ + Diphosphate in the cytosol. Asparagine Synthase (Glutamine-Hydrolysing) (EC 6.3.5.4), encoded by 1116108.3.1043_11.peg. Rhea 12231; KEGG R00578; MetaNetX MNXR96059.
- L-aspartate + ATP + Ammonium <-> ADP + L-asparagine + H+ + phosphate in the cytosol. L Aspartate ammonia ligase ADP forming, encoded by WP_001384153.1 or WP_001385097.1 or EC178900_RS18400. MetaNetX MNXR93660.
- L-asparagine + H2O -> L-aspartate + Ammonium in the cytosol. L-Asparagine Amidohydrolase / Cyanoamino Acid Metabolism / Nitrogen Metabolism Ec:3.5.1.1 Ec:3.5.1.38, encoded by 1116108.3.2217_16.peg or 1116108.3.3437_15.peg. MetaNetX MNXR81754.
- L-aspartate + ATP + Ammonium -> AMP + L-asparagine + H+ + Diphosphate in the cytosol. asparagine synthetase (EC 6.3.1.1), encoded by 1116108.3.4326.peg. MetaNetX MNXR81756.
- L-aspartate -> Fumarate + Ammonium in the cytosol. L-aspartase (EC 4.3.1.1), encoded by EC178900_RS24595 or WP_001385092.1. Rhea 16604; KEGG R00490; MetaNetX MNXR96099.
- 2-Oxoglutarate + L-aspartate <-> L-glutamate + Oxaloacetate in the cytosol. Aspartate Transaminase (EC 2.6.1.1), encoded by 1116108.3.1330.peg or 1116108.3.5012.peg. Rhea 21827; KEGG R00355; MetaNetX MNXR96079.

Genes: 1116108.3.1609.peg, 1116108.3.4660.peg, 1116108.3.1546_25.peg, 1116108.3.4575_26.peg, 1116108.3.3730_23.peg, 1116108.3.1043_11.peg, 1116108.3.4326.peg, WP_001384153.1, WP_001385097.1, EC178900_RS18400, EC178900_RS24595, WP_001385092.1, 1116108.3.1330.peg, 1116108.3.5012.peg, EC178900_RS08495, WP_001266908.1, EC178900_RS11615, 1116108.3.2217_16.peg, 1116108.3.3437_15.peg